Pyrimidine metabolism in Streptococcus pyogenes M1 GAS
Subsystem of 160490.10 (emmamglass/PATHGENN), a genome-scale metabolic model of Streptococcus pyogenes M1 GAS. It holds 63 reactions and 50 genes.
The model file names no subsystems; reactions are grouped by the subsystem or pathway that their identifiers have in BiGG, VMH, KEGG or MetaCyc, so a group may be only a fragment of its pathway.
The model names genes by KEGG entries, such as spg:SpyM3_0584. These are probably homologs, not this organism's own genes.

reaction | equation | compartment | EC | gene rule | PMID
ATP:UDP phosphotransferase | ATP + UDP ⇌ ADP + UTP | cytosol | 2.7.4.6 | spg:SpyM3_0584 or sds:SDEG_1223 | -
CTP synthase | L-Glutamine + UTP + H2O + ATP → L-Glutamate + ADP + Phosphate + CTP + 2 H+ | cytosol | 6.3.4.2 | spy:SPy_1894 | -
ATP:CDP phosphotransferase | ATP + CDP ⇌ ADP + CTP | cytosol | 2.7.4.6 | spg:SpyM3_0584 or sds:SDEG_1223 | -
2'-Deoxyuridine 5'-Triphosphate:Oxydized-Thioredoxin 2'-Oxidoreductase | CTP + trdrd ⇌ H2O + dCTP + trdox | cytosol | 1.17.4.2 | cace:CACET_c36640 | -
Dcdp Phosphotransferase | ATP + dCDP ⇌ dCTP + ADP | cytosol | 2.7.4.6 | spg:SpyM3_0584 or sds:SDEG_1223 | -
dCTP:cytidine 5'-phosphotransferase | dCTP + Cytidine ⇌ CMP + H+ + dCDP | cytosol | 2.7.1.48 | sds:SDEG_1288 or spy:SPy_1368 | -
2'-Deoxycytidine diphosphate:oxidized-thioredoxin 2'-oxidoreductase | CDP + trdrd ⇌ dCDP + H2O + trdox | cytosol | 1.17.4.1 | jpo:G7058_09485 or abi:Aboo_1160 or spy:SPy_0425 or spy:SPy_1378 or spy:SPy_1375 or spy:SPy_0427 | -
dCTP:uridine 5'-phosphotransferase | Uridine + dCTP ⇌ H+ + UMP + dCDP | cytosol | 2.7.1.48 | sds:SDEG_1288 or spy:SPy_1368 | -
ITP:uridine 5'-phosphotransferase | ITP + Uridine ⇌ H+ + IDP + UMP | cytosol | 2.7.1.48 | sds:SDEG_1288 or spy:SPy_1368 | -
ITP:cytidine 5'-phosphotransferase | ITP + Cytidine ⇌ CMP + H+ + IDP | cytosol | 2.7.1.48 | sds:SDEG_1288 or spy:SPy_1368 | -
dUTP:uridine 5'-phosphotransferase | Uridine + dUTP ⇌ H+ + UMP + dUDP | cytosol | 2.7.1.48 | sds:SDEG_1288 or spy:SPy_1368 | -
dGTP:uridine 5'-phosphotransferase | dGTP + Uridine ⇌ H+ + UMP + dGDP | cytosol | 2.7.1.48 | sds:SDEG_1288 or spy:SPy_1368 | -
GTP:uridine 5'-phosphotransferase | GTP + Uridine ⇌ GDP + H+ + UMP | cytosol | 2.7.1.48 | sds:SDEG_1288 or spy:SPy_1368 | -
UTP:uridine 5'-phosphotransferase | UTP + Uridine ⇌ UDP + H+ + UMP | cytosol | 2.7.1.48 | sds:SDEG_1288 or spy:SPy_1368 | -
dTTP:uridine 5'-phosphotransferase | Uridine + TTP ⇌ H+ + UMP + dTDP | cytosol | 2.7.1.48 | sds:SDEG_1288 or spy:SPy_1368 | -
ATP:uridine 5'-phosphotransferase | ATP + Uridine ⇌ ADP + H+ + UMP | cytosol | 2.7.1.48 | sds:SDEG_1288 or spy:SPy_1368 | -
dATP:uridine 5'-phosphotransferase | dATP + Uridine ⇌ H+ + UMP + dADP | cytosol | 2.7.1.48 | sds:SDEG_1288 or spy:SPy_1368 | -
Rxnqt-4150 | H2O + UMP → Phosphate + Uridine | cytosol | 3.1.3.5 | paee:R70331_06225 or bcir:C2I06_22655 or bih:BIP78_1623 or spy:SPy_0872 | -
Cytidine Deaminase | Cytidine + H2O + H+ ⇌ Uridine + NH3 | cytosol | 3.5.4.5 | sagp:V193_04415 or spy:SPy_1230 | -
Uridine:Phosphate Alpha-D-Ribosyltransferase | Phosphate + Uridine ⇌ Uracil + Ribose 1-phosphate | cytosol | 2.4.2.2, 2.4.2.3 | spy:SPy_1869 or atm:ANT_25940 | -
UMP diphosphorylase | Uracil + PRPP → PPi + H+ + UMP | cytosol | 2.4.2.9 | spy:SPy_0830 or spy:SPy_0392 | -
Ump Kinase | ATP + H+ + UMP ⇌ ADP + UDP | cytosol | 2.7.4.14, 2.7.4.22, 2.7.4.4 | spy:SPy_0803 or spy:SPy_0462 | -
deoxyuridine:orthophosphate 2-deoxy-D-ribosyltransferase | Phosphate + Deoxyuridine ⇌ Uracil + deoxyribose-1-phosphate | cytosol | 2.4.2.1, 2.4.2.23, 2.4.2.3 | spy:SPy_0892 or spy:SPy_1869 or atm:ANT_25940 or spy:SPy_0894 | -
dATP:cytidine 5'-phosphotransferase | dATP + Cytidine ⇌ CMP + H+ + dADP | cytosol | 2.7.1.48 | sds:SDEG_1288 or spy:SPy_1368 | -
Dtdp Phosphotransferase | dTDP + ATP ⇌ TTP + ADP | cytosol | 2.7.4.6 | spg:SpyM3_0584 or sds:SDEG_1223 | -
dTTP:cytidine 5'-phosphotransferase | TTP + Cytidine ⇌ CMP + H+ + dTDP | cytosol | 2.7.1.48 | sds:SDEG_1288 or spy:SPy_1368 | -
Thymidylate Kinase | dTMP + ATP + H+ ⇌ ADP + dTDP | cytosol | 2.7.4.12, 2.7.4.13, 2.7.4.9 | spy:SPy_0399 | -
dGTP:cytidine 5'-phosphotransferase | dGTP + Cytidine ⇌ CMP + H+ + dGDP | cytosol | 2.7.1.48 | sds:SDEG_1288 or spy:SPy_1368 | -
2'-Deoxyuridine 5'-diphosphate:oxidized-thioredoxin | UDP + trdrd ⇌ H2O + dUDP + trdox | cytosol | 1.17.4.1 | jpo:G7058_09485 or abi:Aboo_1160 or spy:SPy_0425 or spy:SPy_1378 or spy:SPy_1375 or spy:SPy_0427 | -
Dudp Phosphotransferase | ATP + dUDP ⇌ dUTP + ADP | cytosol | 2.7.4.6 | spg:SpyM3_0584 or sds:SDEG_1223 | -
dUTP:cytidine 5'-phosphotransferase | dUTP + Cytidine ⇌ CMP + H+ + dUDP | cytosol | 2.7.1.48 | sds:SDEG_1288 or spy:SPy_1368 | -
ATP:dUMP phosphotransferase | dUMP + ATP + H+ ⇌ ADP + dUDP | cytosol | 2.7.4.4, 2.7.4.9 | spy:SPy_0399 | -
Dutp Pyrophosphatase | H2O + dUTP → PPi + 2 H+ + dUMP | cytosol | 3.6.1.19, 3.6.1.23 | spy:SPy_0362 or ntr:B0W44_04475 or spy:SPy_0235 | -
5,10-Methylenetetrahydrofolate:dUMP C-methyltransferase | 5-10-Methylenetetrahydrofolate + dUMP → Dihydrofolate + dTMP | cytosol | 2.1.1.45 | spy:SPy_0882 | -
5'-nucleotidase (dTMP) | H2O + dTMP → Thymidine + Phosphate | cytosol | 3.1.3.35, 3.1.3.5 | paee:R70331_06225 or bcir:C2I06_22655 or bih:BIP78_1623 or spy:SPy_0872 | -
ATP:thymidine 5'-phosphotransferase | Thymidine + ATP ⇌ dTMP + ADP + H+ | cytosol | 2.7.1.21 | spy:SPy_1140 | -
5'-Nucleotidase (Dump) | H2O + dUMP → Phosphate + Deoxyuridine | cytosol | 3.1.3.5 | paee:R70331_06225 or bcir:C2I06_22655 or bih:BIP78_1623 or spy:SPy_0872 | -
Deoxycytidine aminohydrolase | H+ + Deoxycytidine + H2O ⇌ NH3 + Deoxyuridine | cytosol | 3.5.4.14, 3.5.4.5 | sagp:V193_04415 or spy:SPy_1230 | -
ATP:deoxyuridine 5'-phosphotransferase | ATP + Deoxyuridine ⇌ ADP + H+ + dUMP | cytosol | 2.7.1.21 | spy:SPy_1140 | -
Dcmp Aminohydrolase | H2O + H+ + dCMP ⇌ NH3 + dUMP | cytosol | 3.5.4.12 | spy:SPy_1823 | -
2'-Deoxyuridine 5'-Triphosphate:Oxydized-Thioredoxin 2'-Oxidoreductase | UTP + trdrd ⇌ H2O + dUTP + trdox | cytosol | 1.17.4.2 | cace:CACET_c36640 | -
Thioredoxin Reductase (Nadph) | NADPH + H+ + trdox ⇌ NADP + trdrd | cytosol | 1.6.4.5, 1.8.1.9 | taci:TDSAC_0959 or mhad:B586_16720 or bprc:D521_1445 or sphz:E3D81_00260 or spz:M5005_Spy1360 | -
Cytidylate Kinase | ATP + H+ + dCMP ⇌ ADP + dCDP | cytosol | 2.7.4.14, 2.7.4.25 | spy:SPy_0803 | -
Utp:Ammonia Ligase (Adp-Forming) | ATP + NH3 + UTP → ADP + Phosphate + CTP + 2 H+ | cytosol | 6.3.4.2 | spy:SPy_1894 | -
UTP:cytidine 5'-phosphotransferase | UTP + Cytidine ⇌ UDP + CMP + H+ | cytosol | 2.7.1.48 | sds:SDEG_1288 or spy:SPy_1368 | -
Atp:2'-Deoxy-5-Hydroxymethylcytidine-5'-Diphosphate Phosphotransferase | 2'-Deoxy-5-hydroxymethylcytidine-5'-diphosphate + ATP ⇌ 2'-Deoxy-5-hydroxymethylcytidine-5'-triphosphate + ADP | cytosol | 2.7.4.6 | spg:SpyM3_0584 or sds:SDEG_1223 | -
3-Hydroxypropionate:Nadp+ Oxidoreductase | Hydracrylic acid + NADP ⇌ 3-Oxopropanoate + NADPH + H+ | cytosol | 1.1.1.-, 1.1.1.298 | spz:M5005_Spy0852 or stz:SPYALAB49_000850 | -
CARBPSYN-RXN | H2CO3 + H2O + 2 ATP + L-Glutamine → Carbamoylphosphate + 2 ADP + Phosphate + L-Glutamate + 2 H+ | cytosol | 6.3.5.5 | haxi:HAALTHF_04080n or ctc:CTC_01706 or spy:SPy_0833 or spy:SPy_0835 | -
ASPCARBTRANS-RXN | L-Aspartate + Carbamoylphosphate → Phosphate + H+ + N-Carbamoyl-L-aspartate | cytosol | 2.1.3.2 | spy:SPy_0832 | -
Dihydroorotase | N-Carbamoyl-L-aspartate + H+ ⇌ H2O + S-Dihydroorotate | cytosol | 3.5.2.3 | spy:SPy_0907 | -
(S)-Dihydroorotate:Nad+ Oxidoreductase | S-Dihydroorotate + NAD ⇌ Orotate + NADH + H+ | cytosol | 1.3.1.14, 1.3.3.2 | cki:Calkr_1374 | -
OPRT | PPi + H+ + Orotidylic acid ⇌ PRPP + Orotate | cytosol | 2.4.2.10 | spy:SPy_0901 | -
Dihydroorotate Dehydrogenase (Ambiguous) | O2 + S-Dihydroorotate → H2O2 + Orotate | cytosol | 1.3.3.1, 1.3.98.1 | spy:SPy_1432 | -
5'-Nucleotidase (Dcmp) | dCMP + H2O → Phosphate + Deoxycytidine | cytosol | 3.1.3.-, 3.1.3.5 | paee:R70331_06225 or bcir:C2I06_22655 or bih:BIP78_1623 or spy:SPy_0872 | -
Cytidine-5'-Monophosphate Phosphohydrolase | H2O + CMP → Phosphate + Cytidine | cytosol | 3.1.3.5, 3.1.3.91 | paee:R70331_06225 or bcir:C2I06_22655 or bih:BIP78_1623 or spy:SPy_0872 | -
ATP:cytidine 5'-phosphotransferase | ATP + Cytidine ⇌ ADP + CMP + H+ | cytosol | 2.7.1.-, 2.7.1.213, 2.7.1.48 | sds:SDEG_1288 or spy:SPy_1368 | -
GTP:cytidine 5'-phosphotransferase | GTP + Cytidine ⇌ GDP + CMP + H+ | cytosol | 2.7.1.-, 2.7.1.48 | sds:SDEG_1288 or spy:SPy_1368 | -
ODCase | Orotidylic acid + H+ → CO2 + UMP | cytosol | 4.1.1.23 | spy:SPy_0900 | -
Cytidylate Kinase | ATP + CMP + H+ ⇌ ADP + CDP | cytosol | 2.7.4.14, 2.7.4.25 | spy:SPy_0803 | -
2',3'-Cyclic UMP 3'-nucleotidohydrolase | 2',3'-Cyclic UMP + H2O ⇌ 3'-UMP + H+ | cytosol | 3.1.4.16 | bcir:C2I06_22655 | -
3'-nucleotidase (3'-UMP) | H2O + 3'-UMP → Phosphate + Uridine | cytosol | 3.1.3.6 | bcir:C2I06_22655 | -
2',3'-Cyclic CMP 3'-nucleotidohydrolase | 2',3'-Cyclic CMP + H2O ⇌ 3'-CMP + H+ | cytosol | 3.1.4.16 | bcir:C2I06_22655 | -
3'-nucleotidase (3'-cMP) | H2O + 3'-CMP → Phosphate + Cytidine | cytosol | 3.1.3.6 | bcir:C2I06_22655 | -

Genes: jpo:G7058_09485, abi:Aboo_1160, spy:SPy_0425, spy:SPy_1378, spy:SPy_1375, spy:SPy_0427, sagp:V193_04415, spy:SPy_1230, spy:SPy_1894, cki:Calkr_1374, spy:SPy_1432, spy:SPy_0830, spy:SPy_0392, spg:SpyM3_0584, sds:SDEG_1223, sds:SDEG_1288, spy:SPy_1368, spy:SPy_0399, spz:M5005_Spy0852, stz:SPYALAB49_000850, spy:SPy_0892, spy:SPy_1869, atm:ANT_25940, spy:SPy_0894, haxi:HAALTHF_04080n, ctc:CTC_01706, spy:SPy_0833, spy:SPy_0835, taci:TDSAC_0959, mhad:B586_16720, bprc:D521_1445, sphz:E3D81_00260, spz:M5005_Spy1360, spy:SPy_0882, spy:SPy_0907, paee:R70331_06225, bcir:C2I06_22655, bih:BIP78_1623, spy:SPy_0872, spy:SPy_0900, spy:SPy_0832, spy:SPy_0803, spy:SPy_0462, spy:SPy_1140, spy:SPy_0362, ntr:B0W44_04475, spy:SPy_0235, spy:SPy_0901, spy:SPy_1823, cace:CACET_c36640